AGORA2 Staphylococcus aureus M0844, a genome-scale metabolic model of Staphylococcus aureus M0844: subsystems with one or two reactions

Polycyclic aromatic hydrocarbon degradation
1. Salicylate hydroxylase (EC 1.14.13.1)
   1-Hydroxy-2-naphthoate + 2 H+ + NADH + O2 -> 1,2-Naphthalenediol + CO2 + H2O + NAD+  (cytosol)
   Genes: U3M_RS05290
2. salicylate,NADH:oxygen oxidoreductase (1-hydroxylating, decarboxylating), EC 1.14.13.1
   H+ + NADH + O2 + Salicylic acid, o-Hydroxybenzoic acid -> Catechol + CO2 + H2O + NAD+  (cytosol)
   Genes: U3M_RS05290

Benzoate degradation
1. 4-oxalocrotonate tautomerase, EC 5.3.2.6
   2-Hydroxymuconate <-> 4-Oxalocrotonate  (cytosol)
   Genes: U3M_RS13785

Vitamin B6 metabolism
1. 4-Hydroxy-L-threonine synthase, EC 4.2.3.1
   H2O + O-Phospho-4-hydroxy-L-threonine -> 4-Hydroxy-L-threonine + phosphate  (cytosol)
   Genes: U3M_RS13625
2. Pyridoxine biosynthesis glutamine amidotransferase, EC 2.4.2.-
   Glyceraldehyde 3-phosphate + L-glutamine + D-ribulose 5-phosphate(2-) -> L-glutamate + 3 H2O + H+ + phosphate + Pyridoxal 5-phosphate  (cytosol)
   Genes: U3M_RS09730 or U3M_RS09725

Aminobenzoate degradation
1. 4-Nitrophenyl phosphate phosphohydrolase, EC 3.1.3.1, 3.1.3.2, 3.1.3.41
   4-nitrophenyl phosphate(2-) + H2O -> H+ + phosphate + 4-Hydroxynitrobenzene, p-Nitrophenol  (cytosol)
   Genes: U3M_RS06870
2. Acylamide aminohydrolase, EC 3.5.1.4
   Benzamide + H2O -> benzoate + Ammonium  (cytosol)
   Genes: U3M_RS17370

Methane metabolism
1. D-arabino-3-Hexulose 6-phosphate formaldehyde-lyase, EC 4.1.2.43
   formaldehyde + D-ribulose 5-phosphate(2-) <-> D-arabino-6-Phospho-hex-3-ulose  (cytosol)
   Genes: U3M_RS09980
2. 6-phospho-3-hexuloisomerase, EC 5.3.1.27
   D-arabino-6-Phospho-hex-3-ulose <-> D-Fructose 6-phosphate  (cytosol)
   Genes: U3M_RS09985

Oxidative phosphorylation
1. Cytochrome Cbb3 oxidase (Ubiquinol), EC 1.10.3.10
   4 H+ [cytosol] + 0.5 O2 [cytosol] + Ubiquinol-8 [cytosol] -> H2O [cytosol] + 4 H+ [extracellular space] + Ubiquinone-8 [cytosol]
   Genes: 1158700.3.1640_10.peg or 1158700.3.1641_9.peg or 1158700.3.1642_11.peg or 1158700.3.1643_12.peg
2. Inorganic Diphosphatase, EC 3.6.1.1
   H2O + Diphosphate -> H+ + 2 phosphate  (cytosol)
   Genes: U3M_RS16930

tRNA Charging
1. glutamyl-tRNA reductase, EC 1.2.1.70
   L-Glutamyl-tRNA(Glu) + H+ + NADPH -> L-Glutamate 1-semialdehyde + NADP+ + tRNA (Glu)  (cytosol)
   Genes: U3M_RS15550
2. Glutamyl-tRNA synthetase, EC 6.1.1.17
   ATP + L-glutamate + tRNA (Glu) -> AMP + L-Glutamyl-tRNA(Glu) + Diphosphate  (cytosol)
   Genes: U3M_RS09770

Tetrahydrobiopterin metabolism
1. GTP Cyclohydrolase I, EC 3.5.4.16
   GTP + H2O -> 7,8-dihydroneopterin 3-triphosphate(4-) + Formate + H+  (cytosol)
   Genes: 1158700.3.1180_2.peg

Miscellaneous
1. Carboxylic Acid Dissociation, EC 4.2.1.1
   CO2 + H2O <-> H+ + Bicarbonate  (cytosol)

Selenoamino acid metabolism
1. Cystathionine Gamma-Lyase, EC 4.4.1.1
   H2O + selenomethionine <-> 2-Oxobutanoate + Methaneselenol + Ammonium  (cytosol)
   Genes: 1158700.3.1070.peg

Biosynthesis of siderophore group nonribosomal peptides
1. isochorismatase, EC 3.3.2.1
   H2O + Isochorismate -> 2,3-Dihydro-2,3-dihydroxybenzoate + Pyruvate  (cytosol)
   Genes: U3M_RS06960

Nitrogen metabolism
1. nitric oxide dioxygenase, EC 1.14.12.17
   NADH + 2 Nitric oxide + 2 O2 -> H+ + NAD+ + 2 Nitrate  (cytosol)
   Genes: 1158700.3.874_88.peg
2. nitric oxide dioxygenase, EC 1.14.12.17
   NADPH + 2 Nitric oxide + 2 O2 -> H+ + NADP+ + 2 Nitrate  (cytosol)
   Genes: 1158700.3.874_88.peg

Lipoate metabolism
1. RE1944, EC 2.3.1.65
   ATP + Lipoate <-> lipoyl-AMP(1-) + Diphosphate  (cytosol)
   Genes: U3M_RS08830 or U3M_RS12130

Sulfur metabolism
1. sulfite reductase (NADPH2), EC 1.8.1.2
   5 H+ + 3 NADPH + Sulfite -> 3 H2O + Hydrogen sulfide + 3 NADP+  (cytosol)
   Genes: 1158700.3.557_15.peg
2. Thioredoxin reductase (EC 1.8.1.9)
   H+ + NADPH + Oxidized thioredoxin <-> NADP+ + Reduced thioredoxin  (cytosol)
   Genes: U3M_RS05625 or U3M_RS10940 or U3M_RS14345

Others
1. Peptide-methionine thioredoxin-disulfide S-oxidoreductase
   H2O + Peptide-L-methionine + Oxidized thioredoxin <-> Peptide-L-methionine (R)-S-oxide + Reduced thioredoxin  (cytosol)
   Genes: U3M_RS14080